One subsystem of matlab_r5 (LabFisUFV/lista-GEM), a genome-scale metabolic model of an organism or community that the file does not name: 22 reactions and 12 genes.
The model file names no subsystems; reactions are grouped by the subsystem or pathway that their identifiers have in BiGG, VMH, KEGG or MetaCyc, so a group may be only a fragment of its pathway.

1. 2-oxo-4-methyl-3-carboxypentanoate decarboxylation, EC 2.6.1.42
   (2S)-2-isopropyl-3-oxosuccinate + H+ → 4-methyl-2-oxopentanoate + CO2  (mitochondrion)
   Genes: ODQ72828.1 or ODQ75243.1
   Note: Included by getModelFromHomology

2. leucine transaminase, EC 2.6.1.42
   2-oxoglutarate + L-leucine ⇌ 4-methyl-2-oxopentanoate + L-glutamate  (mitochondrion)
   Genes: ODQ72828.1 or ODQ75243.1
   Note: Included by getModelFromHomology

3. isoleucine transaminase, EC 2.6.1.42
   2-oxoglutarate + L-isoleucine ⇌ (S)-3-methyl-2-oxopentanoate + L-glutamate  (mitochondrion)
   Genes: ODQ72828.1 or ODQ75243.1
   Note: Included by getModelFromHomology

4. valine transaminase, mitochondiral, EC 2.6.1.42
   2-oxoglutarate + L-valine ⇌ 3-methyl-2-oxobutanoate + L-glutamate  (mitochondrion)
   Genes: ODQ72828.1 or ODQ75243.1
   Note: Included by getModelFromHomology

5. 2-isopropylmalate synthase, EC 2.3.3.13
   3-methyl-2-oxobutanoate + acetyl-CoA + H2O → 2-isopropylmalate + CoA + H+  (mitochondrion)
   Genes: ODQ71171.1
   Note: Included by getModelFromHomology

6. 3-isopropylmalate dehydratase, EC 4.2.1.33
   (2R,3S)-3-isopropylmalate ⇌ 2-isopropylmaleic acid + H2O  (cytoplasm)
   Genes: ODQ71108.1
   Note: Included by getModelFromHomology

7. 2-isopropylmalate hydratase, EC 4.2.1.33
   2-isopropylmaleic acid + H2O ⇌ 2-isopropylmalate  (cytoplasm)
   Genes: ODQ71108.1
   Note: Included by getModelFromHomology

8. 3-isopropylmalate dehydrogenase, EC 1.1.1.85
   (2R,3S)-3-isopropylmalate + NAD → (2S)-2-isopropyl-3-oxosuccinate + H+ + NADH  (cytoplasm)
   Genes: ODQ68909.1 or ODQ74100.1
   Note: Included by getModelFromHomology

9. 2-oxo-4-methyl-3-carboxypentanoate decarboxylation, EC 2.6.1.42
   (2S)-2-isopropyl-3-oxosuccinate + H+ → 4-methyl-2-oxopentanoate + CO2  (cytoplasm)
   Genes: ODQ72828.1 or ODQ75243.1
   Note: Included by getModelFromHomology

10. leucine transaminase, EC 2.6.1.42
   2-oxoglutarate + L-leucine ⇌ 4-methyl-2-oxopentanoate + L-glutamate  (cytoplasm)
   Genes: ODQ72828.1 or ODQ75243.1
   Note: Included by getModelFromHomology

11. isoleucine transaminase, EC 2.6.1.42
   2-oxoglutarate + L-isoleucine ⇌ (S)-3-methyl-2-oxopentanoate + L-glutamate  (cytoplasm)
   Genes: ODQ72828.1 or ODQ75243.1
   Note: Included by getModelFromHomology

12. valine transaminase, EC 2.6.1.42
   2-oxoglutarate + L-valine ⇌ 3-methyl-2-oxobutanoate + L-glutamate  (cytoplasm)
   Genes: ODQ72828.1 or ODQ75243.1
   Note: Included by getModelFromHomology

13. 2-isopropylmalate synthase, EC 2.3.3.13
   3-methyl-2-oxobutanoate + acetyl-CoA + H2O → 2-isopropylmalate + CoA + H+  (cytoplasm)
   Genes: ODQ71171.1
   Note: Included by getModelFromHomology

14. acetolactate synthase, EC 2.2.1.6
   H+ + 2 pyruvate → 2-acetyllactic acid + CO2  (mitochondrion)
   Genes: (ODQ72120.1 and ODQ76162.1) or ODQ76162.1
   Note: Included by getModelFromHomology

15. acetohydroxy acid isomeroreductase, EC 1.1.1.86
   2-acetyllactic acid + H+ + NADPH → (R)-2,3-dihydroxy-3-methylbutanoate + NADP(+)  (mitochondrion)
   Genes: ODQ74361.1
   Note: Included by getModelFromHomology

16. dihydroxy-acid dehydratase (2,3-dihydroxy-3-methylbutanoate), EC 4.2.1.9
   (R)-2,3-dihydroxy-3-methylbutanoate → 3-methyl-2-oxobutanoate + H2O  (mitochondrion)
   Genes: ODQ69780.1 or ODQ69780.1
   Note: Included by getModelFromHomology

17. L-serine deaminase, EC 4.3.1.17, 4.3.1.19
   L-serine → ammonium + pyruvate  (cytoplasm)
   Genes: ODQ69765.1 or ODQ72615.1
   Note: Included by getModelFromHomology

18. L-threonine deaminase, EC 4.3.1.17, 4.3.1.19
   L-threonine → 2-oxobutanoate + ammonium  (cytoplasm)
   Genes: ODQ69765.1 or ODQ72615.1
   Note: Included by getModelFromHomology

19. L-threonine deaminase, EC 4.3.1.19
   L-threonine → 2-oxobutanoate + ammonium  (mitochondrion)
   Genes: ODQ69765.1
   Note: Included by getModelFromHomology

20. 2-aceto-2-hydroxybutanoate synthase, EC 2.2.1.6
   2-oxobutanoate + H+ + pyruvate → (S)-2-acetyl-2-hydroxybutanoate + CO2  (mitochondrion)
   Genes: (ODQ72120.1 and ODQ76162.1) or ODQ76162.1
   Note: Included by getModelFromHomology

21. ketol-acid reductoisomerase (2-aceto-2-hydroxybutanoate), EC 1.1.1.86
   (S)-2-acetyl-2-hydroxybutanoate + H+ + NADPH → (2R,3R)-2,3-dihydroxy-3-methylpentanoate + NADP(+)  (mitochondrion)
   Genes: ODQ74361.1
   Note: Included by getModelFromHomology

22. dihydroxy-acid dehydratase (2,3-dihydroxy-3-methylpentanoate), EC 4.2.1.9
   (2R,3R)-2,3-dihydroxy-3-methylpentanoate → (S)-3-methyl-2-oxopentanoate + H2O  (mitochondrion)
   Genes: ODQ69780.1 or ODQ69780.1
   Note: Included by getModelFromHomology

Subsystem: Valine, leucine and isoleucine biosynthesis